Vitamin B6 metabolism in Citrobacter freundii ATCC 8090
Subsystem of AGORA2 Citrobacter freundii ATCC 8090, a genome-scale metabolic model of Citrobacter freundii ATCC 8090, version 2.01. It holds 14 reactions and 19 genes.

reaction | equation | compartment | EC | gene rule | PMID
Erythrose 4-phosphate dehydrogenase | D-Erythrose 4-phosphate + H2O + NAD+ <-> 4-Phospho-D-erythronate + 2 H+ + NADH | cytosol | 1.2.1.72 | 1006003.3.peg.3728 or 1006003.3.peg.3776 or 1006003.3.peg.710 | -
Erythronate 4-phosphate (4per) dehydrogenase | 4-Phospho-D-erythronate + NAD+ <-> H+ + NADH + 2-Oxo-3-hydroxy-4-phosphobutanoate | cytosol | 1.1.1.290 | 1006003.3.peg.1946 or 1006003.3.peg.2617 | -
O-Phospho-4-hydroxy-L-threonine:2-oxoglutarate aminotransferase | L-glutamate + 2-Oxo-3-hydroxy-4-phosphobutanoate <-> 2-Oxoglutarate + O-Phospho-4-hydroxy-L-threonine | cytosol | 2.6.1.52 | 1006003.3.peg.1321 | -
4-Hydroxy-L-threonine synthase | H2O + O-Phospho-4-hydroxy-L-threonine -> 4-Hydroxy-L-threonine + phosphate | cytosol | 4.2.3.1 | g.23271.CDS.1083 | -
Pyridoxine 5-phosphate synthase | 1-deoxy-D-xylulose 5-phosphate + NAD+ + O-Phospho-4-hydroxy-L-threonine -> CO2 + 2 H2O + H+ + NADH + Pyridoxine 5-phosphate + phosphate | cytosol | 2.6.99.2 | 1006003.3.peg.2026 | -
Pyridoxine 5-Phosphate Oxidase | O2 + Pyridoxine 5-phosphate -> Hydrogen peroxide + Pyridoxal 5-phosphate | cytosol | 1.4.3.5 | g.23271.CDS.214 | -
pyridoxine 5-phosphate oxidase (anaerboic | NAD+ + Pyridoxine 5-phosphate -> H+ + NADH + Pyridoxal 5-phosphate | cytosol | 1.4.3.5 | 1006003.3.peg.663 | -
NAD-dependent threonine 4-phosphate dehydrogenase | NAD+ + O-Phospho-4-hydroxy-L-threonine <-> 2-Amino-3-oxo-4-phosphonooxybutyrate + H+ + NADH | cytosol | 1.1.1.262 | ((g.23271.CDS.1595)) or ((g.23271.CDS.1595)) | -
4-hydroxythreonine-4-phosphate dehydrogenase | 2-Amino-3-oxo-4-phosphonooxybutyrate + H+ -> 3-Amino-2-oxopropyl phosphate + CO2 | cytosol | 1.1.1.262 | g.23271.CDS.1595 | -
pyridoxine 5-phosphate synthase | 3-Amino-2-oxopropyl phosphate + 1-deoxy-D-xylulose 5-phosphate -> 2 H2O + H+ + Pyridoxine 5-phosphate + phosphate | cytosol | 2.6.99.2 | g.23271.CDS.2498 | -
Pyridoxamine Kinase | ATP + Pyridoxamine -> ADP + H+ + Pyridoxamine 5-phosphate | cytosol | 2.7.1.35 | ((g.23271.CDS.1974 or g.23271.CDS.2836 or g.23271.CDS.476)) or ((g.23271.CDS.1463)) | -
Pyridoxamine 5-Phosphate Oxidase | H2O + O2 + Pyridoxamine 5-phosphate -> Hydrogen peroxide + Ammonium + Pyridoxal 5-phosphate | cytosol | 1.4.3.5 | 1006003.3.peg.663 | -
Pyridoxal Kinase | ATP + Pyridoxal -> ADP + H+ + Pyridoxal 5-phosphate | cytosol | 2.7.1.35 | 1006003.3.peg.1172 or 1006003.3.peg.2167 or 1006003.3.peg.661 | -
Pyridoxine Kinase | ATP + Pyridoxine -> ADP + H+ + Pyridoxine 5-phosphate | cytosol | 2.7.1.35 | ((g.23271.CDS.476 or g.23271.CDS.2836 or g.23271.CDS.1974)) or ((g.23271.CDS.1463)) | -